NT5021 (franciscozorrilla/melanie_screen_GEMs): Vitamins and Cofactor Biosynthesis
Organism: an organism or community that the file does not name
6 reactions and 4 genes.
The model file names no subsystems; reactions are grouped by the subsystem or pathway that their identifiers have in BiGG, VMH, KEGG or MetaCyc, so a group may be only a fragment of its pathway.

- 4-Amino-5-hydroxymethyl-2-methylpyrimidine + CTP => 4-Amino-2-methyl-5-phosphomethylpyrimidine + CDP + H+ in the cytosol. Hydroxymethylpyrimidine kinase (CTP), encoded by NZ_AP021898_1_233.
- 4-Amino-5-hydroxymethyl-2-methylpyrimidine + UTP => 4-Amino-2-methyl-5-phosphomethylpyrimidine + H+ + UDP in the cytosol. Hydroxymethylpyrimidine kinase (UTP), encoded by NZ_AP021898_1_233.
- 4-Amino-5-hydroxymethyl-2-methylpyrimidine + GTP => 4-Amino-2-methyl-5-phosphomethylpyrimidine + GDP + H+ in the cytosol. Hydroxymethylpyrimidine kinase (GTP), encoded by NZ_AP021898_1_233.
- D-4'-Phosphopantothenate + CTP + L-Cysteine => N-((R)-4-Phosphopantothenoyl)-L-cysteine + CDP + H+ + Phosphate in the cytosol. Phosphopantothenate-cysteine ligase (EC 6.3.2.5), encoded by NZ_AP021898_1_516 or NZ_AP021898_1_524.
- 2 S-Adenosyl-L-methionine + Coproporphyrinogen III + 2 Nicotinamide adenine dinucleotide phosphate - reduced + 2 Ferredoxin (oxidized form 4:2) => 2 CO2 + 2 5'-Deoxyadenosine + 2 H+ + 2 L-Methionine + 2 Nicotinamide adenine dinucleotide phosphate + Protoporphyrinogen IX + 2 Ferredoxin (reduced form 4:2) in the cytosol. Oxygen Independent coproporphyrinogen-III oxidase, encoded by NZ_AP021898_1_2299.
- 2-C-methyl-D-erythritol 2,4-cyclodiphosphate + H+ + Ferredoxin (reduced form 4:2) => 1-hydroxy-2-methyl-2-(E)-butenyl 4-diphosphate + H2O + Ferredoxin (oxidized form 4:2) in the cytosol. 2C-methyl-D-erythritol 2,4 cyclodiphosphate dehydratase, no gene assigned.